One subsystem of Serinicoccus-marinus (paromita98/RECONSTRUCTION-OF-GENOME-SCALE-METABOLIC-MODEL), a genome-scale metabolic model of Serinicoccus marinus: 5 reactions and 1 gene.

- S-Adenosyl-L-methionine + Demethylphylloquinone => H+ + S-Adenosyl-homocysteine + Vitamin K1 in the cytosol. rxn04674 (EC 2.1.1.163), encoded by NZ_CP043808_1_2619404_2618721.
- 1-4-Dihydroxy-2-naphthoate + Farnesylfarnesylgeraniol => PPi + CO2 + 2-Demethylmenaquinol 8 in the cytosol. 1,4-dihydroxy-2-naphthoate octaprenyltransferase (EC 2.5.1.74), no gene assigned.
- S-Adenosyl-L-methionine + 2-Demethylmenaquinol 8 => H+ + S-Adenosyl-homocysteine + Menaquinol 8 in the cytosol. S-adenosylmethione:2-demthylmenaquinole methyltransferase (menaquinone 8) (EC 2.1.1.163), encoded by NZ_CP043808_1_2619404_2618721.
- 1-4-Dihydroxy-2-naphthoate + all-trans-Hexaprenyl diphosphate => PPi + CO2 + 2-[(2E,6E,10E,14E,18E)-3,7,11,15,19,23-hexamethyltetracosa-2,6,10,14,18,22-hexaen-1-yl]naphthalene-1,4-diol in the cytosol. 1-4-dihydroxy-2-naphthoate-hexaprenyltransferase (EC 2.5.1.74), no gene assigned.
- S-Adenosyl-L-methionine + 2-[(2E,6E,10E,14E,18E)-3,7,11,15,19,23-hexamethyltetracosa-2,6,10,14,18,22-hexaen-1-yl]naphthalene-1,4-diol => H+ + S-Adenosyl-homocysteine + Menaquinol6 in the cytosol. RXN-9220 (EC 2.1.1.163), encoded by NZ_CP043808_1_2619404_2618721.

Subsystem: menaquinol-12 biosynthesis